Organism: Rattus norvegicus
Category: Metabolic

Summary:
A triglyceride (TG, triacylglycerol, TAG, or triacylglyceride) is an ester derived from glycerol and three fatty acids. Triglycerides are the main constituents of body fat in humans and other animals, as well as vegetable fat. They are also present in the blood to enable the bidirectional transference of adipose fat and blood glucose from the liver, and are a major component of human skin oils (Wikipedia). De novo biosynthesis of triglycerides is also known as the phosphatidic acid pathway, and it is mainly associated with the liver and adipose tissue. All membrane-localized enzymes are coloured dark green in the image. First, dihydroxyacetone phosphate (or glycerone phosphate) from glycolysis is used by the cytosolic enzyme glycerol-3-phosphate dehydrogenase [NAD(+)] to synthesize sn-glycerol 3-phosphate. Second, the mitochondrial outer membrane enzyme glycerol-3-phosphate acyltransferase esterifies an acyl-group to the sn-1 position of sn-glycerol 3-phosphate to form 1-acyl-sn-glycerol 3-phosphate (lysophosphatidic acid or LPA). The next three steps are localized to the endoplasmic reticulum membrane. The enzyme 1-acyl-sn-glycerol-3-phosphate acyltransferase converts LPA into phosphatidic acid (1,2-diacyl-sn-glycerol 3-phosphate) by esterifying an acyl-group to the sn-2 position of the glycerol backbone. Next, magnesium-dependent phosphatidate phosphatase catalyzes the conversion of phosphatidic acid into diacylglycerol. Last, the enzyme diacylglycerol O-acyltransferase synthesizes triacylglycerol from diacylglycerol and a fatty acyl-CoA.

Steps:
1. NADH + Dihydroxyacetone phosphate + Hydrogen Ion => NAD + Glycerol 3-phosphate; enzyme: Glycerol-3-phosphate dehydrogenase [NAD(+)], cytoplasmic (Gpd1l)
2. Palmitoleyl-CoA + Glycerol 3-phosphate => Coenzyme A + LPA(16:1(9Z)/0:0); enzyme: Glycerol-3-phosphate acyltransferase 2, mitochondrial (Gpat2)
3. Transport: LPA(16:1(9Z)/0:0) [Mitochondrial Outer Membrane] => LPA(16:1(9Z)/0:0) [Endoplasmic Reticulum Membrane]
4. LPA(16:1(9Z)/0:0) + Palmitoleyl-CoA => Coenzyme A + PA(16:1(9Z)/16:1(9Z)); enzyme: 1-acylglycerol-3-phosphate O-acyltransferase 1
5. Water + PA(16:1(9Z)/16:1(9Z)) => DG(16:1(9Z)/16:1(9Z)/0:0) + Phosphate; enzyme: Lipin 2
6. DG(16:1(9Z)/16:1(9Z)/0:0) + Arachidonyl-CoA => Coenzyme A + TG(16:1(9Z)/16:1(9Z)/20:4(5Z,8Z,11Z,14Z))[iso3]; enzyme: Diacylglycerol O-acyltransferase (Dgat1)

Linked pathways:
Glycolysis via Dihydroxyacetone phosphate

Proteins:
Glycerol-3-phosphate dehydrogenase [NAD(+)] (Gpd1l, D3ZAP9); Glycerol-3-phosphate acyltransferase 2, mitochondrial (Gpat2, D3ZI76); 1-acylglycerol-3-phosphate O-acyltransferase 1; Lipin 2; Diacylglycerol O-acyltransferase 1 (Dgat1, Q9ERM3)

Metabolites:
Arachidonyl-CoA; Coenzyme A; DG(16:1(9Z)/16:1(9Z)/0:0); Dihydroxyacetone phosphate; Glycerol 3-phosphate; Hydrogen Ion; LPA(16:1(9Z)/0:0); NAD; NADH; PA(16:1(9Z)/16:1(9Z)); Palmitoleyl-CoA; Phosphate; TG(16:1(9Z)/16:1(9Z)/20:4(5Z,8Z,11Z,14Z))[iso3]; Water

Pathway: De Novo Triacylglycerol Biosynthesis TG(16:1(9Z)/16:1(9Z)/20:4(5Z,8Z,11Z,14Z)) (SMP0089498, PW090518)